One subsystem of 1041522.3 (emmamglass/ProbioticsAndWomensHealth), a genome-scale metabolic model of Mycobacterium colombiense CECT 3035: 5 reactions and 13 genes.
The model file names no subsystems; reactions are grouped by the subsystem or pathway that their identifiers have in BiGG, VMH, KEGG or MetaCyc, so a group may be only a fragment of its pathway.
Gene identifiers with a prefix, such as mchi:AN480_06515, appear to be sequence matches in KEGG and can belong to other species.

reaction | equation | compartment | EC | gene rule | PMID
Dienelactone Hydrolase | 2-Chloro-5-methyl-cis-dienelactone + H2O <-> 2-Chloro-5-methylmaleylacetate + H+ | cytosol | 3.1.1.45 | mchi:AN480_06515 or kal:KALB_5842 or mit:OCO_24360 or tpx:Turpa_0281 or mmal:CKJ54_16295 | -
Dienelactone Hydrolase | 3-Chloro-2-methylmaleylacetate + H+ -> 3-Chloro-2-methyldienelactone + H2O | cytosol | 3.1.1.45 | mchi:AN480_06515 or kal:KALB_5842 or mit:OCO_24360 or tpx:Turpa_0281 or mmal:CKJ54_16295 | -
R05599 | E-Phenylitaconyl-CoA + H2O <-> (Hydroxymethylphenyl)succinyl-CoA | cytosol | 4.2.1.- | mmal:CKJ54_11550 or amyy:YIM_21815 or fal:FRAAL3397 | -
rxn03867 | Benzoylsuccinyl-CoA + CoA <-> Succinyl-CoA + Benzoyl-CoA | cytosol | 2.3.1.-, 2.3.1.M17 | azi:AzCIB_4526 | -
rxn03868 | Benzylsuccinate + Succinyl-CoA <-> Benzylsuccinyl-CoA + Succinate | cytosol | 2.8.3.15 | amq:AMETH_4630 or hdh:G5B40_14185 or dgi:Desgi_0646 or bgm:CAL15_20535 | -

Subsystem: Toluene degradation